Cardiolipin Biosynthesis CL(13:0/i-13:0/i-13:0/20:0) (SMP0197220)

Organism: Homo sapiens
Category: Metabolite Pathway / Metabolic

Reactions among these elements:
1. Dihydroxyacetone phosphate + NADH => Glycerol 3-phosphate + NAD; enzyme: Glycerol-3-phosphate dehydrogenase [NAD(+)], cytoplasmic (GPD1)

Proteins:
Glycerol-3-phosphate dehydrogenase [NAD(+)], cytoplasmic (GPD1, P21695); 1-Acyl-sn-glycerol-3-phosphate acyltransferase epsilon (AGPAT5, Q9NUQ2); Phosphatidate cytidylyltransferase 2 (CDS2, O95674); CDP-diacylglycerol--glycerol-3-phosphate 3-phosphatidyltransferase, mitochondrial (PGS1, Q32NB8); Phosphatidylglycerophosphatase and protein-tyrosine phosphatase 1 (PTPMT1, Q8WUK0); Cardiolipin synthase (CRLS1, Q9UJA2); Glycerol-3-phosphate acyltransferase

Genes in the diagram:
GPAM

Metabolites:
Coenzyme A; Cytidine monophosphate; Cytidine triphosphate; Dihydroxyacetone phosphate; Glycerol 3-phosphate; Hydrogen Ion; Isotridecanoyl-CoA; NAD; NADH; PG(16:0/16:0); Phosphate; Pyrophosphate; Tridecanoyl-CoA; Water

Summary:
Cardiolipin (CL) is an important component of the inner mitochondrial membrane where it constitutes about 20% of the total lipid composition. It is essential for the optimal function of numerous enzymes that are involved in mitochondrial energy metabolism (Wikipedia). Cardiolipin biosynthesis occurs mainly in the mitochondria, but there also exists an alternative synthesis route for CDP-diacylglycerol that takes place in the endoplasmic reticulum. This second route may supplement this pathway. All membrane-localized enzymes are coloured dark green in the image. First, dihydroxyacetone phosphate (or glycerone phosphate) from glycolysis is used by the cytosolic enzyme glycerol-3-phosphate dehydrogenase [NAD(+)] to synthesize sn-glycerol 3-phosphate. Second, the mitochondrial outer membrane enzyme glycerol-3-phosphate acyltransferase esterifies an acyl-group to the sn-1 position of sn-glycerol 3-phosphate to form 1-acyl-sn-glycerol 3-phosphate (lysophosphatidic acid or LPA). Third, the enzyme 1-acyl-sn-glycerol-3-phosphate acyltransferase converts LPA into phosphatidic acid (PA or 1,2-diacyl-sn-glycerol 3-phosphate) by esterifying an acyl-group to the sn-2 position of the glycerol backbone. PA is then transferred to the inner mitochondrial membrane to continue cardiolipin synthesis. Fourth, magnesium-dependent phosphatidate cytidylyltransferase catalyzes the conversion of PA into CDP-diacylglycerol. Fifth, CDP-diacylglycerol--glycerol-3-phosphate 3-phosphatidyltransferase synthesizes phosphatidylglycerophosphate (PGP). Sixth, phosphatidylglycerophosphatase and protein-tyrosine phosphatase dephosphorylates PGP to form phosphatidylglycerol (PG). Last, cardiolipin synthase catalyzes the synthesis of cardiolipin by transferring a phosphatidyl group from a second CDP-diacylglycerol to PG. It requires a divalent metal cation cofactor.

References:
PMID 16678169, PMID 21173190, PMID 22409430, PMID 18238778, PMID 16460752, PMID 24549054, PMID 7772607, PMID 14702039, PMID 17974005